DP (cumbof/muODE): methylerythritol phosphate pathway I
Organism: an organism or community that the file does not name
14 reactions and 6 genes.

reaction | equation | compartment | EC | gene rule | PMID
CTP: 2-C-Methyl-D-erythritol 4-phosphate cytidylyltransferase | CTP + 2-C-methyl-D-erythritol4-phosphate <-> PPi + 4--cytidine5-diphospho-2-C-methyl-D-erythritol | cytosol | 2.7.7.60 | DS996354_1_41 | -
ATP:4-(Cytidine 5'-diphospho)-2-C-methyl-D-erythritol 2-phosphotransferase | ATP + 4--cytidine5-diphospho-2-C-methyl-D-erythritol -> H+ + ADP + 2-phospho-4--cytidine5-diphospho-2-C-methyl-D-erythritol | cytosol | 2.7.1.148 | DS996355_1_333 | -
2-Phospho-4-(cytidine 5'-diphospho)-2-C-methyl-D-erythritol CMP-lyase (cyclizing) | 2-phospho-4--cytidine5-diphospho-2-C-methyl-D-erythritol -> CMP + 2-C-methyl-D-erythritol2-4-cyclodiphosphate | cytosol | 4.6.1.12 | DS996354_1_41 | -
2C-methyl-D-erythritol 2,4 cyclodiphosphate dehydratase | H+ + NADH + 2-C-methyl-D-erythritol2-4-cyclodiphosphate -> H2O + NAD + 1-Hydroxy-2-methyl-2-butenyl 4-diphosphate | cytosol | 1.17.7.3 | DS996355_1_204 | -
isopentenyl-diphosphate:NAD(P)+ oxidoreductase | H+ + NADPH + 1-Hydroxy-2-methyl-2-butenyl 4-diphosphate -> H2O + NADP + Isopentenyldiphosphate | cytosol | 1.17.7.4 | DS996359_1_379 | -
Isopentenyl-diphosphate delta3-delta2-isomerase | Isopentenyldiphosphate <-> DMAPP | cytosol | 5.3.3.2 | - | -
1-hydroxy-2-methyl-2-(E)-butenyl 4-diphosphate reductase (dmpp) | H2O + NAD + DMAPP -> H+ + NADH + 1-Hydroxy-2-methyl-2-butenyl 4-diphosphate | cytosol | 1.17.7.4 | DS996359_1_379 | -
dimethyallyl diphosphate:NADP+ oxidoreductase | H+ + NADPH + 1-Hydroxy-2-methyl-2-butenyl 4-diphosphate -> H2O + NADP + DMAPP | cytosol | 1.17.7.4 | DS996359_1_379 | -
isopentenyl-diphosphate:NAD+ oxidoreductase | H+ + NADH + 1-Hydroxy-2-methyl-2-butenyl 4-diphosphate -> H2O + NAD + Isopentenyldiphosphate | cytosol | 1.17.7.4 | DS996359_1_379 | -
(E)-4-hydroxy-3-methylbut-2-enyl-diphosphate synthase | 2 H+ + 2-C-methyl-D-erythritol2-4-cyclodiphosphate + 2 Reducedferredoxin -> H2O + 1-Hydroxy-2-methyl-2-butenyl 4-diphosphate + 2 Oxidizedferredoxin | cytosol | 1.17.7.3 | DS996355_1_204 | -
1-Deoxy-D-xylulose-5-phosphate pyruvate-lyase (carboxylating) | H+ + Pyruvate + Glyceraldehyde3-phosphate -> CO2 + 1-deoxy-D-xylulose5-phosphate | cytosol | 2.2.1.7 | DS996355_1_210 | -
1-Deoxy-D-xylulose-5-phosphate isomeroreductase | NADP + 2-C-methyl-D-erythritol4-phosphate <-> H+ + NADPH + 1-deoxy-D-xylulose5-phosphate | cytosol | 1.1.1.267 | DS996359_1_492 | -
dTDP-4-amino-4,6-dideoxy-D-glucose acetyltransferase | Acetyl-CoA + dTDP-4-amino-4,6-dideoxy-D-galactose -> H+ + CoA + dTDP-4-acetamido-4,6-dideoxy-D-galactose | cytosol | 4.6.1.12 | DS996354_1_41 | -
Isopentenyl phosphate isomerase | Isopentenyl phosphate <-> DMAP | cytosol | 5.3.3.2 | - | -